Sulfur metabolism in Pseudomonas nitroreducens NBRC 12694
Subsystem of EMBL GEMs Pseudomonas nitroreducens NBRC 12694, a genome-scale metabolic model of Pseudomonas nitroreducens NBRC 12694. It holds 5 reactions and 5 genes.
The model file names no subsystems; reactions are grouped by the subsystem or pathway that their identifiers have in BiGG, VMH, KEGG or MetaCyc, so a group may be only a fragment of its pathway.

1. Adenosine 5'-phosphosulfate reductase;, EC 1.8.4.10
   Adenosine 5'-phosphosulfate + Reduced thioredoxin → AMP + 2 H+ + Sulfite + Oxidized thioredoxin  (cytosol)
   Genes: GJV37_RS08515 [WP_037007390_1]

2. Sulfite reductase (NADPH2), EC 1.8.1.2
   5 H+ + 3 NADPH + Sulfite → 3 H2O + Hydrogen sulfide + 3 NADP+  (cytosol)
   Genes: GJV37_RS08925 [WP_024763308_1] and WP_089285811.1

3. FMNH2 dependent monooxygenase
   Reduced FMN + O2 + Taurine → Aminoacetaldehyde + FMN + H+ + H2O + Sulfite  (cytosol)
   Genes: ssuD [WP_024764384_1]

4. Aminoacetaldehyde oxidation
   Aminoacetaldehyde + H2O + NAD+ → Glycine + 2 H+ + NADH  (cytosol)
   Genes: WP_024765293.1

5. Metanesulfonate reductase  NADPH2, EC 1.8.2.2
   3 H2O + 3 NADP+ + Methanethiol ⇌ 4 H+ + Methanesulfonate + 3 NADPH  (cytosol)